Reactions with no subsystem in an organism or community that the file does not name (part 3 of 6)
Subsystem of model_updatedBiggDatabase (BioSystemsUM/bit-analysis), a genome-scale metabolic model of an organism or community that the file does not name. It holds 842 reactions and 465 genes.

257. ala B c+atp c+pant R c→amp c+h c+pnto R c+ppi c (PANTS__cytop), EC 6.3.2.1
   ala B c Beta-Alanine + pant R c (R)-Pantoate + atp c ATP C10H12N5O13P3 → amp c AMP C10H12N5O7P + h c H+ + pnto R c (R)-Pantothenate + ppi c Diphosphate  (cytosol)
   Genes: NP_218119

258. 2.0h c+prpp c+quln c→co2 c+nicrnt c+ppi c (NNDPR__cytop), EC 2.4.2.19
   2 h c H+ + prpp c 5-Phospho-alpha-D-ribose 1-diphosphate + quln c Quinolinate → nicrnt c Nicotinate D-ribonucleotide + co2 c CO2 CO2 + ppi c Diphosphate  (cytosol)
   Genes: NP_216112

259. h c+ocACP c→ACP c+octapb c (LIPOCT__cytop)
   ocACP c Octanoyl-ACP (n-C8:0ACP) + h c H+ → ACP c Acyl carrier protein + octapb c Octanoate (protein bound)  (cytosol)
   Genes: NP_216733

260. h c+nadh c+t3c5ddeceACP c→cddec5eACP c+nad c (EAR121x__cytop), EC 1.3.1.9
   h c H+ + nadh c Nicotinamide adenine dinucleotide - reduced + t3c5ddeceACP c Trans-3-cis-5-dodecenoyl-[acyl-carrier protein] → nad c Nicotinamide adenine dinucleotide + cddec5eACP c Cis-dodec-5-enoyl-[acyl-carrier protein] (n-C12:1)  (cytosol)
   Genes: NP_215283 or NP_216000

261. cddec5eACP c+h c+malACP c→3ocmrs7eACP c+ACP c+co2 c (3OAS141__cytop), EC 2.3.1.41
   h c H+ + malACP c Malonyl-[acyl-carrier protein] + cddec5eACP c Cis-dodec-5-enoyl-[acyl-carrier protein] (n-C12:1) → co2 c CO2 CO2 + ACP c Acyl carrier protein + 3ocmrs7eACP c 3-oxo-cis-myristol-7-eoyl-[acyl-carrier protein]  (cytosol)
   Genes: NP_216761

262. 3ocmrs7eACP c+h c+nadph c→3hcmrs7eACP c+nadp c (3OAR141__cytop), EC 1.1.1.100
   h c H+ + nadph c Nicotinamide adenine dinucleotide phosphate - reduced + 3ocmrs7eACP c 3-oxo-cis-myristol-7-eoyl-[acyl-carrier protein] → 3hcmrs7eACP c (R)-3-hydroxy-cis-myristol-7-eoyl-[acyl-carrier protein] + nadp c Nicotinamide adenine dinucleotide phosphate  (cytosol)
   Genes: NP_215279 or NP_217373 or NP_215999 or NP_215442 or NP_218047 or NP_215201 or YP_177905 or NP_215283 or NP_216230 or NP_215660 or NP_215866 or NP_216457 or NP_216444 or NP_218065 or NP_218076 or NP_218066 or NP_214662 or NP_217266 or NP_216518

263. h2o c+nad c→adprib c+h c+ncam c (NADN__cytop), EC 3.2.2.6, 3.2.2.5
   nad c Nicotinamide adenine dinucleotide + h2o c H2O H2O → ncam c Nicotinamide + h c H+ + adprib c ADPribose C15H21N5O14P2  (cytosol)

264. adprib c+h2o c→amp c+2.0h c+r5p c (ADPRDP__cytop), EC 3.6.1.13
   adprib c ADPribose C15H21N5O14P2 + h2o c H2O H2O → amp c AMP C10H12N5O7P + r5p c Alpha-D-Ribose 5-phosphate + 2 h c H+  (cytosol)
   Genes: NP_216216

265. h c+nadh c+toct2eACP c→nad c+ocACP c (EAR80x__cytop)
   h c H+ + nadh c Nicotinamide adenine dinucleotide - reduced + toct2eACP c Trans-Oct-2-enoyl-[acyl-carrier protein] → ocACP c Octanoyl-ACP (n-C8:0ACP) + nad c Nicotinamide adenine dinucleotide  (cytosol)
   Genes: NP_215283 or NP_216000

266. cechddd c+nad c→dhpppn c+h c+nadh c (DHPPD__cytop), EC 1.3.1.87
   nad c Nicotinamide adenine dinucleotide + cechddd c Cis-3-(3-carboxyethyl)-3,5-cyclohexadiene-1,2-diol → h c H+ + nadh c Nicotinamide adenine dinucleotide - reduced + dhpppn c 3-(2,3-Dihydroxyphenyl)propanoate  (cytosol)
   Genes: NP_216444 or NP_215201 or NP_217266

267. 5.0h c+3.0nadh c+no2 c→2.0h2o c+3.0nad c+nh4 c (NTRIR2x__cytop), EC 1.7.1.15, 1.7.1.4
   5 h c H+ + 3 nadh c Nicotinamide adenine dinucleotide - reduced + no2 c Nitrite → 3 nad c Nicotinamide adenine dinucleotide + 2 h2o c H2O H2O + nh4 c Ammonium  (cytosol)
   Genes: NP_214767 and NP_214766

268. gly c+nad c+thf c→co2 c+mlthf c+nadh c+nh4 c (GLYCL__cytop), EC 1.8.1.4, 1.4.4.2, 2.1.2.10
   gly c Glycine + nad c Nicotinamide adenine dinucleotide + thf c 5,6,7,8-Tetrahydrofolate → nadh c Nicotinamide adenine dinucleotide - reduced + co2 c CO2 CO2 + mlthf c 5,10-Methylenetetrahydrofolate + nh4 c Ammonium  (cytosol)
   Genes: NP_216727 and NP_217229 and NP_217820 and NP_216342 and YP_177756 and YP_177910 and NP_216348 and NP_214976

269. 3mob c+h2o c+mlthf c→2dhp c+thf c (MOHMT__cytop), EC 2.1.2.11
   3mob c 3-Methyl-2-oxobutanoate + mlthf c 5,10-Methylenetetrahydrofolate + h2o c H2O H2O → thf c 5,6,7,8-Tetrahydrofolate + 2dhp c 2-Dehydropantoate  (cytosol)
   Genes: NP_216741

270. atp c+for c+thf c→10fthf c+adp c+pi c (FTHFLi__cytop), EC 6.3.4.3
   for c Formate + thf c 5,6,7,8-Tetrahydrofolate + atp c ATP C10H12N5O13P3 → pi c Phosphate + adp c ADP C10H12N5O10P2 + 10fthf c 10-Formyltetrahydrofolate  (cytosol)

271. 10fthf c+mettrna c→fmettrna c+h c+thf c (FMETTRS__cytop), EC 2.1.2.9
   mettrna c L-Methionyl-tRNA (Met) + 10fthf c 10-Formyltetrahydrofolate → h c H+ + thf c 5,6,7,8-Tetrahydrofolate + fmettrna c N-Formylmethionyl-tRNA  (cytosol)
   Genes: NP_215922

272. but2eACP c+h c+nadph c→butACP c+nadp c (EAR40y__cytop), EC 2.3.1.86
   h c H+ + nadph c Nicotinamide adenine dinucleotide phosphate - reduced + but2eACP c But-2-enoyl-[acyl-carrier protein] → nadp c Nicotinamide adenine dinucleotide phosphate + butACP c Butyryl-ACP (n-C4:0ACP)  (cytosol)
   Genes: NP_215283 or NP_216000

273. butACP c+h c+malACP c→3ohexACP c+ACP c+co2 c (3OAS60__cytop), EC 2.3.1.86
   h c H+ + malACP c Malonyl-[acyl-carrier protein] + butACP c Butyryl-ACP (n-C4:0ACP) → 3ohexACP c 3-Oxohexanoyl-[acyl-carrier protein] + co2 c CO2 CO2 + ACP c Acyl carrier protein  (cytosol)
   Genes: NP_216761 or NP_216762

274. nad c+btd RR c⇌h c+nadh c+actn R c (BTDD_RR__cytop), EC 1.1.1.4
   nad c Nicotinamide adenine dinucleotide + btd_RR_c_ R R 2 3 Butanediol C4H10O2 ⇌ actn R c R Acetoin C4H8O2 + h c H+ + nadh c Nicotinamide adenine dinucleotide - reduced  (cytosol)
   Genes: NP_216411 or NP_218243 or YP_177754 or NP_216775 or NP_217602

275. nad c+actn R c→h c+nadh c+diact c (ACTD__cytop), EC 1.1.1.303
   actn R c R Acetoin C4H8O2 + nad c Nicotinamide adenine dinucleotide → diact_c_Diacetyl C4H6O2 + h c H+ + nadh c Nicotinamide adenine dinucleotide - reduced  (cytosol)
   Genes: NP_215279 or NP_217373 or NP_215999 or NP_217601 or NP_215442 or NP_218047 or NP_215201 or YP_177905 or NP_215283 or NP_215660 or NP_214998 or NP_215866 or NP_216457 or NP_216444 or NP_217740 or NP_218065 or NP_218076 or NP_218066 or NP_215761 or NP_217266 or NP_216518

276. 25dkglcn c+h c+nadph c→2dhguln c+nadp c (DKGLCNR1__cytop)
   25dkglcn c 2,5-diketo-D-gluconate + h c H+ + nadph c Nicotinamide adenine dinucleotide phosphate - reduced → nadp c Nicotinamide adenine dinucleotide phosphate + 2dhguln c 2-Dehydro-L-gulonate  (cytosol)
   Genes: NP_217487

277. 2dhguln c+h c+nadh c→idon L c+nad c (2DGULRx__cytop)
   h c H+ + nadh c Nicotinamide adenine dinucleotide - reduced + 2dhguln c 2-Dehydro-L-gulonate → nad c Nicotinamide adenine dinucleotide + idon L c L-Idonate  (cytosol)
   Genes: NP_215242

278. 2.0h2o c+nad c+pprdn c→h c+nadh c+5aptn c (PPRDNDH__cytop)
   nad c Nicotinamide adenine dinucleotide + pprdn c Piperideine + 2 h2o c H2O H2O → h c H+ + nadh c Nicotinamide adenine dinucleotide - reduced + 5aptn c 5-Aminopentanoate  (cytosol)
   Genes: NP_215265 or NP_215284

279. cph4 c+h c→cdg c+nh4 c (CDGS__cytop), EC 4.3.99.3
   h c H+ + cph4 c 6-carboxy-5,6,7,8-tetrahydropterin → cdg c 7-deaza-7-carboxyguanine + nh4 c Ammonium  (cytosol)

280. h c+nh3 c⇌nh4 c (NH3c__cytop)
   h c H+ + nh3 c Ammonia ⇌ nh4 c Ammonium  (cytosol)

281. atp c+nh4 c+utp c→adp c+ctp c+2.0h c+pi c (CTPS1__cytop), EC 6.3.4.2
   utp c UTP C9H11N2O15P3 + atp c ATP C10H12N5O13P3 + nh4 c Ammonium → pi c Phosphate + adp c ADP C10H12N5O10P2 + 2 h c H+ + ctp c CTP C9H12N3O14P3  (cytosol)
   Genes: NP_216215

282. ctp c+trdrd c→dctp c+h2o c+trdox c (RNTR3__cytop), EC 1.17.4.2
   ctp c CTP C9H12N3O14P3 + trdrd c Reduced thioredoxin → dctp c DCTP C9H12N3O13P3 + trdox c Oxidized thioredoxin + h2o c H2O H2O  (cytosol)
   Genes: NP_217568

283. 1.37atp c+0.32datp c+0.18dctp c+0.18dgtp c+0.32dttp c+1.37h2o c→1.37adp c+1.37h c+1.37pi c+ppi c+0.01DNA LLA c (DNAS_LLA__cytop)
   0.32 datp c DATP C10H12N5O12P3 + 0.18 dctp c DCTP C9H12N3O13P3 + 0.18 dgtp c DGTP C10H12N5O13P3 + 0.32 dttp c DTTP C10H13N2O14P3 + 1.37 atp c ATP C10H12N5O13P3 + 1.37 h2o c H2O H2O → 1.37 pi c Phosphate + 1.37 adp c ADP C10H12N5O10P2 + 1.37 h c H+ + ppi c Diphosphate + 0.01 DNA LLA c DNA composition lactis specific  (cytosol)

284. atp c+gly c+pram c⇌adp c+gar c+h c+pi c (PRAGSr__cytop), EC 6.3.4.13
   gly c Glycine + pram c 5-Phospho-beta-D-ribosylamine + atp c ATP C10H12N5O13P3 ⇌ pi c Phosphate + adp c ADP C10H12N5O10P2 + h c H+ + gar c N1-(5-Phospho-D-ribosyl)glycinamide  (cytosol)
   Genes: NP_215286

285. atp c+for c+gar c→adp c+fgam c+h c+pi c (GART__cytop)
   for c Formate + gar c N1-(5-Phospho-D-ribosyl)glycinamide + atp c ATP C10H12N5O13P3 → pi c Phosphate + adp c ADP C10H12N5O10P2 + h c H+ + fgam c N2-Formyl-N1-(5-phospho-D-ribosyl)glycinamide  (cytosol)
   Genes: NP_217793 or NP_214903

286. h c+hdeACP c+malACP c→3ocvac11eACP c+ACP c+co2 c (3OAS181__cytop), EC 2.3.1.179
   hdeACP c Cis-hexadec-9-enoyl-[acyl-carrier protein] (n-C16:1) + h c H+ + malACP c Malonyl-[acyl-carrier protein] → co2 c CO2 CO2 + ACP c Acyl carrier protein + 3ocvac11eACP c 3-oxo-cis-vacc-11-enoyl-[acyl-carrier protein]  (cytosol)
   Genes: NP_216761 or NP_216762

287. 3ocvac11eACP c+h c+nadph c→3hcvac11eACP c+nadp c (3OAR181__cytop), EC 1.1.1.100
   h c H+ + nadph c Nicotinamide adenine dinucleotide phosphate - reduced + 3ocvac11eACP c 3-oxo-cis-vacc-11-enoyl-[acyl-carrier protein] → 3hcvac11eACP c (R)-3-hydroxy-cis-vacc-11-enoyl-[acyl-carrier protein] + nadp c Nicotinamide adenine dinucleotide phosphate  (cytosol)
   Genes: NP_215279 or NP_217373 or NP_215999 or NP_215442 or NP_218047 or NP_215201 or YP_177905 or NP_215283 or NP_216230 or NP_215660 or NP_215866 or NP_216457 or NP_216444 or NP_218065 or NP_218076 or NP_218066 or NP_214662 or NP_217266 or NP_216518

288. 2.0atp c+h c→ap4a c+ppi c (AP4AS__cytop)
   h c H+ + 2 atp c ATP C10H12N5O13P3 → ppi c Diphosphate + ap4a c P1,P4-Bis(5'-adenosyl) tetraphosphate  (cytosol)
   Genes: NP_218115

289. egmeACP c+h c+nadph c→gmeACP c+nadp c (EGMEACPR__cytop), EC 1.3.1.10
   h c H+ + nadph c Nicotinamide adenine dinucleotide phosphate - reduced + egmeACP c Enoylglutaryl-[acyl-carrier protein] methyl ester → nadp c Nicotinamide adenine dinucleotide phosphate + gmeACP c Glutaryl-[acyl-carrier protein] methyl ester  (cytosol)
   Genes: NP_215283 or NP_216000

290. gmeACP c+h c+malACP c→ACP c+co2 c+opmeACP c (OPMEACPS__cytop)
   h c H+ + malACP c Malonyl-[acyl-carrier protein] + gmeACP c Glutaryl-[acyl-carrier protein] methyl ester → co2 c CO2 CO2 + ACP c Acyl carrier protein + opmeACP c 3-Oxo-pimeloyl-[acyl-carrier protein] methyl ester  (cytosol)
   Genes: NP_216761

291. fadh2 c+2.0h c+sufbcd 2fe2s2 c→fad c+sufbcd 4fe4s c (S4FE4SR__cytop)
   sufbcd 2fe2s2 c SufBCD with two bound [2Fe-2S] clusters + 2 h c H+ + fadh2 c Flavin adenine dinucleotide reduced → fad c Flavin adenine dinucleotide oxidized + sufbcd 4fe4s c SufBCD with bound [4Fe-4S] cluster  (cytosol)

292. fmn c+h c+nadph c→fmnh2 c+nadp c (FMNRx2__cytop), EC 1.5.1.38, 1.5.1.39
   h c H+ + nadph c Nicotinamide adenine dinucleotide phosphate - reduced + fmn c FMN C17H19N4O9P → nadp c Nicotinamide adenine dinucleotide phosphate + fmnh2 c Reduced FMN  (cytosol)

293. 2.0fe3hox c+fmnh2 c→2.0fe2 c+2.0fe3hox un c+fmn c+2.0h c (FE3HOXR2__cytop)
   fmnh2 c Reduced FMN + 2 fe3hox c Fe(III)hydroxamate → 2 h c H+ + fmn c FMN C17H19N4O9P + 2 fe2 c Fe2+ mitochondria + 2 fe3hox un c Fe(III)hydoxamate, unloaded  (cytosol)

294. fadh2 c+2.0fe2 c+2.0iscssh c+iscu c→fad c+6.0h c+2.0iscs c+iscu 2fe2s c (I2FE2SS__cytop)
   2 iscssh c IscS with bound sulfur + fadh2 c Flavin adenine dinucleotide reduced + 2 fe2 c Fe2+ mitochondria + iscu c IscU scaffold protein → 2 iscs c IscS sulfur acceptor protein + 6 h c H+ + fad c Flavin adenine dinucleotide oxidized + iscu 2fe2s c IscU with bound [2Fe-2S] cluster  (cytosol)

295. h c+malACP c+malcoame c→co2 c+coa c+ogmeACP c (OGMEACPS__cytop)
   h c H+ + malACP c Malonyl-[acyl-carrier protein] + malcoame c Malonyl-CoA methyl ester → co2 c CO2 CO2 + ogmeACP c 3-Oxo-glutaryl-[acyl-carrier protein] methyl ester + coa c Coenzyme A  (cytosol)
   Genes: NP_215047

296. accoa c+occoa c⇌3odcoa c+coa c (ACACT4r__cytop), EC 2.3.1.9, 2.3.1.16
   accoa c Acetyl-CoA + occoa c Octanoyl-CoA (n-C8:0CoA) ⇌ 3odcoa c 3-Oxodecanoyl-CoA + coa c Coenzyme A  (cytosol)
   Genes: NP_218073 or NP_218063 or NP_215374 or NP_215839 or NP_214757 or NP_215590

297. 3odcoa c+h c+nadh c⇌3hdcoa c+nad c (HACD4__cytop), EC 1.1.1.211, 1.1.1.35
   h c H+ + nadh c Nicotinamide adenine dinucleotide - reduced + 3odcoa c 3-Oxodecanoyl-CoA ⇌ nad c Nicotinamide adenine dinucleotide + 3hdcoa c (S)-3-Hydroxydecanoyl-CoA  (cytosol)
   Genes: NP_215375

298. 3hdcoa c⇌dc2coa c+h2o c (ECOAH4__cytop), EC 4.2.1.17, 4.2.1.74
   3hdcoa c (S)-3-Hydroxydecanoyl-CoA ⇌ dc2coa c Trans-Dec-2-enoyl-CoA + h2o c H2O H2O  (cytosol)
   Genes: NP_215375

299. 3hdcoa c+nad c→3odcoa c+h c+nadh c (HACD4i__cytop), EC 1.1.1.211, 1.1.1.35
   nad c Nicotinamide adenine dinucleotide + 3hdcoa c (S)-3-Hydroxydecanoyl-CoA → h c H+ + nadh c Nicotinamide adenine dinucleotide - reduced + 3odcoa c 3-Oxodecanoyl-CoA  (cytosol)
   Genes: NP_215375

300. btnso c+h c+nadh c→btn c+h2o c+nad c (BSORx__cytop)
   h c H+ + nadh c Nicotinamide adenine dinucleotide - reduced + btnso c D-biotin d-sulfoxide → btn c Biotin + nad c Nicotinamide adenine dinucleotide + h2o c H2O H2O  (cytosol)
   Genes: NP_215958

301. 2.0nad c+guln L c→fruur c+2.0nadh c (GULNLR__cytop), EC 1.1.1.380
   guln L c L-gulonate + 2 nad c Nicotinamide adenine dinucleotide → 2 nadh c Nicotinamide adenine dinucleotide - reduced + fruur c D-Fructuronate  (cytosol)

302. 2mecdp c+nadh c→h2mb4p c+h2o c+nad c (MECDPDH2__cytop)
   nadh c Nicotinamide adenine dinucleotide - reduced + 2mecdp c 2-C-methyl-D-erythritol 2,4-cyclodiphosphate → nad c Nicotinamide adenine dinucleotide + h2mb4p c 1-hydroxy-2-methyl-2-(E)-butenyl 4-diphosphate + h2o c H2O H2O  (cytosol)
   Genes: NP_217384

303. h c+h2mb4p c+nadh c→dmpp c+h2o c+nad c (DMPPS__cytop), EC 1.17.1.2
   h c H+ + nadh c Nicotinamide adenine dinucleotide - reduced + h2mb4p c 1-hydroxy-2-methyl-2-(E)-butenyl 4-diphosphate → nad c Nicotinamide adenine dinucleotide + dmpp c Dimethylallyl diphosphate + h2o c H2O H2O  (cytosol)
   Genes: YP_177967 or YP_177788

304. cenchddd c+nad c→dhcinnm c+h c+nadh c (DHCIND__cytop), EC 1.3.1.87
   cenchddd c Cis-3-(3-carboxyethenyl)-3,5-cyclohexadiene-1,2-diol + nad c Nicotinamide adenine dinucleotide → h c H+ + nadh c Nicotinamide adenine dinucleotide - reduced + dhcinnm c 2,3-dihydroxicinnamic acid  (cytosol)
   Genes: NP_216444 or NP_215201 or NP_217266

305. h c+nadh c+t3c11vaceACP c→nad c+octeACP c (EAR181x__cytop), EC 1.3.1.9
   h c H+ + nadh c Nicotinamide adenine dinucleotide - reduced + t3c11vaceACP c Trans-3-cis-11-vacceoyl-[acyl-carrier protein] → octeACP c Cis-octadec-11-enoyl-[acyl-carrier protein] (n-C18:1) + nad c Nicotinamide adenine dinucleotide  (cytosol)
   Genes: NP_215283 or NP_216000

306. nad c+nadph c→nadh c+nadp c (NADTRHD__cytop), EC 1.6.1.1, 1.6.1.2, 1.6.1.3
   nadph c Nicotinamide adenine dinucleotide phosphate - reduced + nad c Nicotinamide adenine dinucleotide → nadh c Nicotinamide adenine dinucleotide - reduced + nadp c Nicotinamide adenine dinucleotide phosphate  (cytosol)
   Genes: NP_217229 or YP_177756 or YP_177910 or NP_214976

307. iscssh c+moadamp c+nadh c→amp c+iscs c+moadcosh c+nad c (MOADSUx__cytop)
   moadamp c MoaD Protein with bound AMP + iscssh c IscS with bound sulfur + nadh c Nicotinamide adenine dinucleotide - reduced → amp c AMP C10H12N5O7P + iscs c IscS sulfur acceptor protein + nad c Nicotinamide adenine dinucleotide + moadcosh c MoaD Protein with thiocarboxylate  (cytosol)

308. cys L c+iscs c→ala L c+iscssh c (ICYSDS__cytop)
   iscs c IscS sulfur acceptor protein + cys L c L-Cysteine → iscssh c IscS with bound sulfur + ala L c L-Alanine  (cytosol)
   Genes: NP_218295 or NP_215980 or NP_217541

309. akg c+ala L c⇌glu L c+pyr c (ALATA_L__cytop), EC 2.6.1.2
   akg c 2-Oxoglutarate + ala L c L-Alanine ⇌ glu L c L-Glutamate + pyr c Pyruvate  (cytosol)
   Genes: NP_218082 or NP_214851 or NP_216810 or NP_214589 or NP_215373 or NP_215694

310. akg c+sl26da c⇌glu L c+sl2a6o c (SDPTA__cytop), EC 2.6.1.17
   akg c 2-Oxoglutarate + sl26da c N-Succinyl-LL-2,6-diaminoheptanedioate ⇌ glu L c L-Glutamate + sl2a6o c N-Succinyl-2-L-amino-6-oxoheptanedioate  (cytosol)
   Genes: NP_216171 or NP_217105

311. glu L c+4met2obut c⇌akg c+h c+met L c (ARAT__cytop), EC 2.6.1.57, 2.6.1.5
   4met2obut c 4-Methylthio-2-oxobutanoate + glu L c L-Glutamate ⇌ akg c 2-Oxoglutarate + h c H+ + met L c L-Methionine  (cytosol)
   Genes: NP_218082 or NP_214851 or NP_216810 or NP_214589 or NP_215373 or NP_215694

312. 4abut c+akg c→glu L c+sucsal c (ABTA__cytop), EC 2.6.1.19
   4abut c 4-Aminobutanoate + akg c 2-Oxoglutarate → sucsal c Succinic semialdehyde + glu L c L-Glutamate  (cytosol)
   Genes: NP_216171 or NP_216084 or NP_217105 or NP_217807 or NP_217846

313. atp c+glu L c+ptrc c→adp c+ggptrc c+h c+pi c (GGPTRCS__cytop), EC 6.3.1.11
   glu L c L-Glutamate + ptrc c Putrescine + atp c ATP C10H12N5O13P3 → pi c Phosphate + adp c ADP C10H12N5O10P2 + h c H+ + ggptrc c Gamma-glutamyl-putrescine  (cytosol)
   Genes: NP_217376

314. 3ohdcoa c+h c+nadh c⇌3hhdcoa c+nad c (HACD7__cytop), EC 1.1.1.211, 1.1.1.35
   h c H+ + nadh c Nicotinamide adenine dinucleotide - reduced + 3ohdcoa c 3-Oxohexadecanoyl-CoA ⇌ 3hhdcoa c (S)-3-Hydroxyhexadecanoyl-CoA + nad c Nicotinamide adenine dinucleotide  (cytosol)
   Genes: NP_215375

315. 3hhdcoa c⇌h2o c+hdd2coa c (ECOAH7__cytop), EC 4.2.1.17, 4.2.1.74
   3hhdcoa c (S)-3-Hydroxyhexadecanoyl-CoA ⇌ h2o c H2O H2O + hdd2coa c Trans-Hexadec-2-enoyl-CoA  (cytosol)
   Genes: NP_215375

316. hdcoa c⇌hdd2coa c (CTECOAI7_copy1__cytop), EC 5.3.3.8
   hdcoa c Hexadecenoyl-CoA (n-C16:1CoA) ⇌ hdd2coa c Trans-Hexadec-2-enoyl-CoA  (cytosol)
   Genes: NP_215375

317. 3hhdcoa c+nad c→3ohdcoa c+h c+nadh c (HACD7i__cytop), EC 1.1.1.211, 1.1.1.35
   3hhdcoa c (S)-3-Hydroxyhexadecanoyl-CoA + nad c Nicotinamide adenine dinucleotide → h c H+ + nadh c Nicotinamide adenine dinucleotide - reduced + 3ohdcoa c 3-Oxohexadecanoyl-CoA  (cytosol)
   Genes: NP_215375

318. accoa c+tdcoa c⇌3ohdcoa c+coa c (ACACT7r__cytop), EC 2.3.1.9, 2.3.1.155, 2.3.1.16
   accoa c Acetyl-CoA + tdcoa c Tetradecanoyl-CoA (n-C14:0CoA) ⇌ 3ohdcoa c 3-Oxohexadecanoyl-CoA + coa c Coenzyme A  (cytosol)
   Genes: NP_218073 or NP_218063 or NP_215374 or NP_215839 or NP_214757 or NP_215590

319. atp c+coa c+succ c⇌adp c+pi c+succoa c (SUCOAS__cytop), EC 6.2.1.5
   succ c Succinate + atp c ATP C10H12N5O13P3 + coa c Coenzyme A ⇌ pi c Phosphate + adp c ADP C10H12N5O10P2 + succoa c Succinyl-CoA  (cytosol)
   Genes: NP_215466 and NP_215467

320. pi c+ppcoa c→coa c+ppap c (PTA2__cytop), EC 2.3.1.8, 2.3.1.222
   pi c Phosphate + ppcoa c Propanoyl-CoA → ppap c Propanoyl phosphate + coa c Coenzyme A  (cytosol)
   Genes: NP_214922

321. atp c+coa c+crn D c→adp c+crnDcoa c+pi c (CRNDCAL2__cytop)
   crn D c D-Carnitine + atp c ATP C10H12N5O13P3 + coa c Coenzyme A → pi c Phosphate + adp c ADP C10H12N5O10P2 + crnDcoa c D-carnitinyl-CoA  (cytosol)
   Genes: NP_216900 or NP_214633 or NP_215574 or NP_214728 or NP_215065 or NP_218078 or YP_177983 or NP_214784 or NP_217021 or NP_217605

322. csn c+r1p c⇌cytd c+pi c (PYNP1_copy2__cytop), EC 2.4.2.2
   csn c Cytosine + r1p c Alpha-D-Ribose 1-phosphate ⇌ pi c Phosphate + cytd c Cytidine  (cytosol)
   Genes: NP_217831

323. cytd c+h c+h2o c→nh4 c+uri c (CYTD__cytop), EC 3.5.4.5
   h c H+ + cytd c Cytidine + h2o c H2O H2O → uri c Uridine + nh4 c Ammonium  (cytosol)
   Genes: NP_217832

324. atp c+co2 c+nh4 c→adp c+cbp c+2.0h c (CBMKr_copy1__cytop), EC 2.7.2.2
   co2 c CO2 CO2 + atp c ATP C10H12N5O13P3 + nh4 c Ammonium → adp c ADP C10H12N5O10P2 + 2 h c H+ + cbp c Carbamoyl phosphate  (cytosol)

325. h c+sbzcoa c→14dhncoa c+h2o c (DHNCOAS__cytop)
   sbzcoa c O-Succinylbenzoyl-CoA + h c H+ → h2o c H2O H2O + 14dhncoa c 1,4-dihydroxy-2-napthoyl-CoA  (cytosol)
   Genes: NP_214970 or NP_215420 or NP_215586 or NP_215658 or NP_215062 or NP_215486 or NP_215657 or NP_218033 or NP_214736 or NP_218291 or NP_217195

326. atp c+dhgly c+dxyl5p c+h c+iscssh c+nadph c→4mpetz c+amp c+co2 c+2.0h2o c+iscs c+nadp c+ppi c (THZPSN3__cytop)
   h c H+ + iscssh c IscS with bound sulfur + nadph c Nicotinamide adenine dinucleotide phosphate - reduced + dhgly c Dehydroglycine + dxyl5p c 1-deoxy-D-xylulose 5-phosphate + atp c ATP C10H12N5O13P3 → amp c AMP C10H12N5O7P + iscs c IscS sulfur acceptor protein + co2 c CO2 CO2 + nadp c Nicotinamide adenine dinucleotide phosphate + ppi c Diphosphate + 4mpetz c 4-Methyl-5-(2-phosphoethyl)-thiazole + 2 h2o c H2O H2O  (cytosol)

327. glu5p c+h c+nadph c→glu5sa c+nadp c+pi c (G5SD__cytop), EC 1.2.1.41
   glu5p c L-Glutamate 5-phosphate + h c H+ + nadph c Nicotinamide adenine dinucleotide phosphate - reduced → pi c Phosphate + nadp c Nicotinamide adenine dinucleotide phosphate + glu5sa c L-Glutamate 5-semialdehyde  (cytosol)
   Genes: NP_216943

328. glu5sa c→1pyr5c c+h c+h2o c (G5SADs__cytop)
   glu5sa c L-Glutamate 5-semialdehyde → h c H+ + 1pyr5c c 1-Pyrroline-5-carboxylate + h2o c H2O H2O  (cytosol)

329. 1pyr5c c+2.0h c+nadph c→nadp c+pro L c (P5CR__cytop), EC 1.5.1.2
   2 h c H+ + nadph c Nicotinamide adenine dinucleotide phosphate - reduced + 1pyr5c c 1-Pyrroline-5-carboxylate → pro L c L-Proline + nadp c Nicotinamide adenine dinucleotide phosphate  (cytosol)
   Genes: NP_215014

330. atp c+pro L c+trnapro c→amp c+ppi c+protrna c (PROTRS__cytop), EC 6.1.1.15
   trnapro c TRNA(Pro) + pro L c L-Proline + atp c ATP C10H12N5O13P3 → amp c AMP C10H12N5O7P + protrna c L-Prolyl-tRNA(Pro) + ppi c Diphosphate  (cytosol)
   Genes: NP_217361

331. 0.086alatrna c+0.041argtrna c+0.059asntrna c+0.031asptrna c+0.306atp c+0.034cystrna c+0.064glntrna c+0.036glutrna c+0.092glytrna c+2.0gtp c+2.306h2o c+0.015histrna c+0.061iletrna c+0.087leutrna c+0.072lystrna c+0.025mettrna c+0.038phetrna c+0.035protrna c+0.051sertrna c+0.056thrtrna c+0.017trptrna c+0.027tyrtrna c+0.072valtrna c⇌0.306adp c+2.0gdp c+2.306h c+2.306pi c+0.086trnaala c+0.041trnaarg c+0.059trnaasn c+0.031trnaasp c+0.034trnacys c+0.064trnagln c+0.036trnaglu c+0.092trnagly c+0.015trnahis c+0.061trnaile c+0.087trnaleu c+0.072trnalys c+0.025trnamet c+0.038trnaphe c+0.035trnapro c+0.051trnaser c+0.056trnathr c+0.017trnatrp c+0.027trnatyr c+0.072trnaval c+0.001PROT LLA c (PROTS_LLA__cytop)
   0.034 cystrna c L-Cysteinyl-tRNA(Cys) + 0.072 valtrna c L-Valyl-tRNA(Val) + 0.031 asptrna c L-Aspartyl-tRNA(Asp) + 0.041 argtrna c L-Arginyl-tRNA(Arg) + 0.038 phetrna c L-Phenylalanyl-tRNA(Phe) + 0.092 glytrna c Glycyl-tRNA(Gly) + 0.064 glntrna c L-Glutaminyl-tRNA(Gln) + 2.306 h2o c H2O H2O + 0.036 glutrna c L-Glutamyl-tRNA(Glu) + 0.059 asntrna c L-Asparaginyl-tRNA(Asn) + 0.035 protrna c L-Prolyl-tRNA(Pro) + 0.086 alatrna c L-Alanyl-tRNA(Ala) + 0.087 leutrna c L-Leucyl-tRNA(Leu) + 0.061 iletrna c L-Isoleucyl-tRNA(Ile) + 0.051 sertrna c L-Seryl-tRNA(Ser) + 0.027 tyrtrna c L-Tyrosyl-tRNA(Tyr) + 0.056 thrtrna c L-Threonyl-tRNA(Thr) + 0.072 lystrna c L-Lysine-tRNA (Lys) + 0.025 mettrna c L-Methionyl-tRNA (Met) + 0.017 trptrna c L-Tryptophanyl-tRNA(Trp) + 0.306 atp c ATP C10H12N5O13P3 + 2 gtp c GTP C10H12N5O14P3 + 0.015 histrna c L-Histidyl-tRNA(His) → 0.041 trnaarg c TRNA(Arg) + 0.306 adp c ADP C10H12N5O10P2 + 0.059 trnaasn c TRNA Asn C10H17O10PR2 + 0.038 trnaphe c TRNA(Phe) + 0.015 trnahis c TRNA(His) + 0.061 trnaile c TRNA(Ile) + 0.092 trnagly c TRNA(Gly) + 0.034 trnacys c TRNA(Cys) + 0.001 PROT LLA c Protein for biomass Lactis specific v1 + 0.025 trnamet c TRNA(Met) + 2.306 pi c Phosphate + 0.036 trnaglu c TRNA (Glu) + 0.027 trnatyr c TRNA(Tyr) + 2.306 h c H+ + 0.072 trnaval c TRNA(Val) + 0.072 trnalys c TRNA(Lys) + 0.086 trnaala c TRNA(Ala) + 0.031 trnaasp c TRNA(Asp) + 0.087 trnaleu c TRNA(Leu) + 0.056 trnathr c TRNA(Thr) + 0.017 trnatrp c TRNA(Trp) + 0.035 trnapro c TRNA(Pro) + 2 gdp c GDP C10H12N5O11P2 + 0.051 trnaser c TRNA(Ser) + 0.064 trnagln c TRNA(Gln)  (cytosol) Closed in the default model.

332. glyc3p c+0.01cdpdag LLA c⇌cmp c+h c+0.01pgp LLA c (PGSA_LLA__cytop)
   glyc3p c Glycerol 3-phosphate + 0.01 cdpdag LLA c CDPdiacylglycerol lactis specific ⇌ h c H+ + cmp c CMP C9H12N3O8P + 0.01 pgp LLA c Phosphatidylglycerophosphate lactis specific  (cytosol)
   Genes: NP_217262 or NP_216338

333. atp c+cmp c⇌adp c+cdp c (CYTK1__cytop), EC 2.7.4.25, 2.7.4.14
   cmp c CMP C9H12N3O8P + atp c ATP C10H12N5O13P3 ⇌ adp c ADP C10H12N5O10P2 + cdp c CDP C9H12N3O11P2  (cytosol)
   Genes: NP_216228

334. cdp c+grxrd c→dcdp c+grxox c+h2o c (RNDR3b__cytop)
   cdp c CDP C9H12N3O11P2 + grxrd c Glutaredoxin (reduced) → dcdp c DCDP C9H12N3O10P2 + grxox c Glutaredoxin (oxidized) + h2o c H2O H2O  (cytosol)

335. atp c+dcmp c⇌adp c+dcdp c (CYTK2__cytop), EC 2.7.4.25, 2.7.4.14, 2.7.4.13
   dcmp c DCMP C9H12N3O7P + atp c ATP C10H12N5O13P3 ⇌ adp c ADP C10H12N5O10P2 + dcdp c DCDP C9H12N3O10P2  (cytosol)
   Genes: NP_216228

336. atp c+dcdp c⇌adp c+dctp c (NDPK7__cytop), EC 2.7.4.6
   dcdp c DCDP C9H12N3O10P2 + atp c ATP C10H12N5O13P3 ⇌ adp c ADP C10H12N5O10P2 + dctp c DCTP C9H12N3O13P3  (cytosol)
   Genes: NP_216961

337. dctp c+h2o c→dcmp c+h c+ppi c (NTPP3__cytop), EC 3.6.1.9, 3.6.1.12, 3.6.1.65
   dctp c DCTP C9H12N3O13P3 + h2o c H2O H2O → dcmp c DCMP C9H12N3O7P + h c H+ + ppi c Diphosphate  (cytosol)
   Genes: NP_215676

338. 2.0h c+mptamp c+tungs c→amp c+cu2 c+h2o c+wco c (WCOS__cytop)
   mptamp c Adenylated molybdopterin + 2 h c H+ + tungs c Tungstate → amp c AMP C10H12N5O7P + cu2 c Copper + wco c Tungsten binding cofactor + h2o c H2O H2O  (cytosol)
   Genes: YP_177725 or YP_177776

339. mptamp c+wco c→amp c+bwco c+cu2 c (BWCOS__cytop)
   mptamp c Adenylated molybdopterin + wco c Tungsten binding cofactor → amp c AMP C10H12N5O7P + cu2 c Copper + bwco c Tungsten bispterin cofactor  (cytosol)
   Genes: YP_177725 or YP_177776

340. h c+malacp c+tdeacp c→co2 c+3oxhdacp c+acp c (MCMAT7__cytop)
   h c H+ + malacp_c_Malonyl acyl carrier protein + tdeacp c Tetradecanoyl acyl carrier protein → 3oxhdacp c 3 Oxohexadecanoyl acp + co2 c CO2 CO2 + acp c Acyl carrier Protein  (cytosol)
   Genes: NP_216761 or NP_216762 or NP_216898

341. h c+nadph c+3oxhdacp c→nadp c+3hpaacp c (HHDR7__cytop)
   h c H+ + nadph c Nicotinamide adenine dinucleotide phosphate - reduced + 3oxhdacp c 3 Oxohexadecanoyl acp → nadp c Nicotinamide adenine dinucleotide phosphate + 3hpaacp c 3R 3 Hydroxypalmitoyl acyl carrier protein  (cytosol)
   Genes: NP_215279 or NP_217373 or NP_215999 or NP_215442 or NP_218047 or NP_215201 or YP_177905 or NP_215283 or NP_216230 or NP_215660 or NP_215866 or NP_216457 or NP_216444 or NP_217740 or NP_218065 or NP_218076 or NP_218066 or NP_214662 or NP_217266

342. h c+nadph c+t3c7mrseACP c→nadp c+tdeACP c (EAR141y__cytop), EC 1.3.1.10
   h c H+ + nadph c Nicotinamide adenine dinucleotide phosphate - reduced + t3c7mrseACP c Trans-3-cis-7-myristoleoyl-[acyl-carrier protein] → nadp c Nicotinamide adenine dinucleotide phosphate + tdeACP c Cis-tetradec-7-enoyl-[acyl-carrier protein] (n-C14:1)  (cytosol)
   Genes: NP_215283 or NP_216000

343. h c+malACP c+tdeACP c→3ocpalm9eACP c+ACP c+co2 c (3OAS161__cytop), EC 2.3.1.41
   h c H+ + malACP c Malonyl-[acyl-carrier protein] + tdeACP c Cis-tetradec-7-enoyl-[acyl-carrier protein] (n-C14:1) → 3ocpalm9eACP c 3-oxo-cis-palm-9-eoyl-[acyl-carrier protein] + co2 c CO2 CO2 + ACP c Acyl carrier protein  (cytosol)
   Genes: NP_216761

344. 3ocpalm9eACP c+h c+nadph c→3hcpalm9eACP c+nadp c (3OAR161__cytop), EC 1.1.1.100
   h c H+ + nadph c Nicotinamide adenine dinucleotide phosphate - reduced + 3ocpalm9eACP c 3-oxo-cis-palm-9-eoyl-[acyl-carrier protein] → 3hcpalm9eACP c (R)-3-hydroxy-cis-palm-9-eoyl-[acyl-carrier protein] + nadp c Nicotinamide adenine dinucleotide phosphate  (cytosol)
   Genes: NP_215279 or NP_217373 or NP_215999 or NP_215442 or NP_218047 or NP_215201 or YP_177905 or NP_215283 or NP_216230 or NP_215660 or NP_215866 or NP_216457 or NP_216444 or NP_218065 or NP_218076 or NP_218066 or NP_214662 or NP_217266 or NP_216518

345. h c+nadph c+trdox c→nadp c+trdrd c (TRDR__cytop), EC 1.6.4.5, 1.8.1.9
   h c H+ + nadph c Nicotinamide adenine dinucleotide phosphate - reduced + trdox c Oxidized thioredoxin → nadp c Nicotinamide adenine dinucleotide phosphate + trdrd c Reduced thioredoxin  (cytosol)
   Genes: NP_218430

346. gdp c+trdrd c→dgdp c+h2o c+trdox c (RNDR2__cytop), EC 1.17.4.1
   gdp c GDP C10H12N5O11P2 + trdrd c Reduced thioredoxin → trdox c Oxidized thioredoxin + dgdp c DGDP C10H12N5O10P2 + h2o c H2O H2O  (cytosol)
   Genes: YP_177921 and YP_177853 and NP_217567

347. atp c+dgmp c⇌adp c+dgdp c (DGK1__cytop), EC 2.7.4.8, 2.7.4.12, 2.7.4.13
   dgmp c DGMP C10H12N5O7P + atp c ATP C10H12N5O13P3 ⇌ adp c ADP C10H12N5O10P2 + dgdp c DGDP C10H12N5O10P2  (cytosol)
   Genes: NP_215905

348. atp c+dgdp c⇌adp c+dgtp c (NDPK5__cytop), EC 2.7.4.6
   dgdp c DGDP C10H12N5O10P2 + atp c ATP C10H12N5O13P3 ⇌ adp c ADP C10H12N5O10P2 + dgtp c DGTP C10H12N5O13P3  (cytosol)
   Genes: NP_216961

349. dgtp c+h2o c→dgmp c+h c+ppi c (NTPP1__cytop), EC 3.6.1.9, 3.6.1.19
   dgtp c DGTP C10H12N5O13P3 + h2o c H2O H2O → h c H+ + ppi c Diphosphate + dgmp c DGMP C10H12N5O7P  (cytosol)
   Genes: NP_215676

350. 2dhguln c+h c+nadh c→glcn c+nad c (2DGULRGx__cytop)
   h c H+ + nadh c Nicotinamide adenine dinucleotide - reduced + 2dhguln c 2-Dehydro-L-gulonate → glcn c D-Gluconate + nad c Nicotinamide adenine dinucleotide  (cytosol)
   Genes: NP_215242

351. 2ommbl c+2.0atp c+3.0h2o c+nad c→2omhmbl c+2.0adp c+3.0h c+nadh c+2.0pi c (OMMBLHX3__cytop)
   2ommbl c 2-Octaprenyl-3-methyl-6-methoxy- 1,4-benzoquinol + nad c Nicotinamide adenine dinucleotide + 2 atp c ATP C10H12N5O13P3 + 3 h2o c H2O H2O → 2 pi c Phosphate + 2 adp c ADP C10H12N5O10P2 + 3 h c H+ + nadh c Nicotinamide adenine dinucleotide - reduced + 2omhmbl c 2-Octaprenyl-3-methyl-5-hydroxy-6-methoxy-1,4-benzoquinol  (cytosol)

352. 2mecdp c+2.0flxr c+h c→2.0flxso c+h2mb4p c+h2o c (MECDPDH5__cytop)
   h c H+ + 2 flxr c Flavodoxin reduced + 2mecdp c 2-C-methyl-D-erythritol 2,4-cyclodiphosphate → 2 flxso c Flavodoxin semi oxidized + h2mb4p c 1-hydroxy-2-methyl-2-(E)-butenyl 4-diphosphate + h2o c H2O H2O  (cytosol)

353. h c+nadh c+2tdeacp c→nad c+decacp c (DEMAT4__cytop)
   h c H+ + nadh c Nicotinamide adenine dinucleotide - reduced + 2tdeacp c Trans Dec 2 enoyl acyl carrier protein → nad c Nicotinamide adenine dinucleotide + decacp c Decanoyl acyl carrier protein  (cytosol)
   Genes: NP_216000

354. h c+decacp c+malacp c→co2 c+3oxddacp c+acp c (MCMAT5__cytop)
   h c H+ + malacp_c_Malonyl acyl carrier protein + decacp c Decanoyl acyl carrier protein → co2 c CO2 CO2 + 3oxddacp c 3 Oxododecanoyl acyl carrier protein + acp c Acyl carrier Protein  (cytosol)
   Genes: NP_216761 or NP_216762 or NP_216898

355. betald c+h2o c+nad c→glyb c+2.0h c+nadh c (BETALDHx__cytop), EC 1.2.1.8
   nad c Nicotinamide adenine dinucleotide + betald c Betaine aldehyde + h2o c H2O H2O → 2 h c H+ + nadh c Nicotinamide adenine dinucleotide - reduced + glyb c Glycine betaine  (cytosol)
   Genes: NP_215267 or YP_177953 or NP_214972 or NP_215703 or NP_214737 or NP_215282 or NP_214748 or NP_214661 or NP_216247 or NP_217374

356. atp c+g1p c+h c→adpglc c+ppi c (GLGC__cytop), EC 2.7.7.27
   h c H+ + g1p c D-Glucose 1-phosphate + atp c ATP C10H12N5O13P3 → ppi c Diphosphate + adpglc c ADPglucose C16H23N5O15P2  (cytosol)
   Genes: (NP_215729 and YP_177951) or NP_215729

357. e4p c+h2o c+nad c⇌4per c+2.0h c+nadh c (E4PD__cytop), EC 1.2.1.72
   nad c Nicotinamide adenine dinucleotide + h2o c H2O H2O + e4p c D-Erythrose 4-phosphate ⇌ 2 h c H+ + nadh c Nicotinamide adenine dinucleotide - reduced + 4per c 4-Phospho-D-erythronate  (cytosol)
   Genes: NP_215952

358. h c+o2 c+pi c+pyr c→actp c+co2 c+h2o2 c (PYROX_1__cytop)
   pi c Phosphate + h c H+ + pyr c Pyruvate + o2 c O2 O2 → h2o2 c Hydrogen peroxide + co2 c CO2 CO2 + actp c Acetyl phosphate  (cytosol)
   Genes: NP_214632 or NP_216336 or YP_177917 or NP_217987

359. 2.0h2o2 c→2.0h2o c+o2 c (CAT__cytop), EC 1.11.1.6, 1.11.1.21
   2 h2o2 c Hydrogen peroxide → 2 h2o c H2O H2O + o2 c O2 O2  (cytosol)
   Genes: NP_216424

360. mal L c+o2 c⇌h2o2 c+oaa c (MOX__cytop), EC 1.1.5.4
   mal L c L-Malate + o2 c O2 O2 ⇌ h2o2 c Hydrogen peroxide + oaa c Oxaloacetate  (cytosol)

361. o2 c+pdx5p c⇌h2o2 c+pydx5p c (PDX5POi__cytop), EC 1.4.3.5
   pdx5p c Pyridoxine 5'-phosphate + o2 c O2 O2 ⇌ h2o2 c Hydrogen peroxide + pydx5p c Pyridoxal 5'-phosphate  (cytosol)
   Genes: NP_217123

362. h2o2 c+trdrd c→2.0h2o c+trdox c (THIORDXi__cytop), EC 1.11.1.16, 1.11.1.15
   h2o2 c Hydrogen peroxide + trdrd c Reduced thioredoxin → trdox c Oxidized thioredoxin + 2 h2o c H2O H2O  (cytosol)

363. ala D c+pydx5p c→pyam5p c+pyr c (ALATA_D2__cytop)
   pydx5p c Pyridoxal 5'-phosphate + ala D c D-Alanine → pyam5p c Pyridoxamine 5'-phosphate + pyr c Pyruvate  (cytosol)
   Genes: YP_177787 or NP_214584

364. h2o c+o2 c+pyam5p c→h2o2 c+nh4 c+pydx5p c (PYAM5PO__cytop), EC 1.4.3.5
   pyam5p c Pyridoxamine 5'-phosphate + h2o c H2O H2O + o2 c O2 O2 → h2o2 c Hydrogen peroxide + pydx5p c Pyridoxal 5'-phosphate + nh4 c Ammonium  (cytosol)
   Genes: NP_217123

365. atp c+nh4 c+glutrnagln c→amp c+glntrna c+h c+ppi c (GLNTRS2__cytop)
   glutrnagln c Glutamine tRNA charged with glutamate + atp c ATP C10H12N5O13P3 + nh4 c Ammonium → amp c AMP C10H12N5O7P + h c H+ + ppi c Diphosphate + glntrna c L-Glutaminyl-tRNA(Gln)  (cytosol)
   Genes: NP_217525 and NP_217404 and NP_217527 and NP_217528 and NP_216879 and NP_217892 and NP_215779 and NP_217691

366. 0.087alatrna c+0.042argtrna c+0.047asntrna c+0.047asptrna c+0.306atp c+0.049cystrna c+0.055glntrna c+0.055glutrna c+0.01glytrna c+2.0gtp c+2.306h2o c+0.018histrna c+0.058iletrna c+0.088leutrna c+0.056lystrna c+0.02mettrna c+0.04phetrna c+0.043protrna c+0.059sertrna c+0.066thrtrna c+0.008trptrna c+0.03tyrtrna c+0.073valtrna c⇌0.306adp c+2.0gdp c+2.306h c+2.306pi c+0.087trnaala c+0.042trnaarg c+0.047trnaasn c+0.047trnaasp c+0.049trnacys c+0.055trnagln c+0.055trnaglu c+0.01trnagly c+0.018trnahis c+0.058trnaile c+0.088trnaleu c+0.056trnalys c+0.02trnamet c+0.04trnaphe c+0.043trnapro c+0.059trnaser c+0.066trnathr c+0.008trnatrp c+0.03trnatyr c+0.073trnaval c+0.001PROT LLA c (PROTS_LLA_v2__cytop)
   0.049 cystrna c L-Cysteinyl-tRNA(Cys) + 0.073 valtrna c L-Valyl-tRNA(Val) + 0.047 asptrna c L-Aspartyl-tRNA(Asp) + 0.042 argtrna c L-Arginyl-tRNA(Arg) + 0.04 phetrna c L-Phenylalanyl-tRNA(Phe) + 0.01 glytrna c Glycyl-tRNA(Gly) + 0.055 glntrna c L-Glutaminyl-tRNA(Gln) + 2.306 h2o c H2O H2O + 0.055 glutrna c L-Glutamyl-tRNA(Glu) + 0.047 asntrna c L-Asparaginyl-tRNA(Asn) + 0.043 protrna c L-Prolyl-tRNA(Pro) + 0.087 alatrna c L-Alanyl-tRNA(Ala) + 0.088 leutrna c L-Leucyl-tRNA(Leu) + 0.058 iletrna c L-Isoleucyl-tRNA(Ile) + 0.059 sertrna c L-Seryl-tRNA(Ser) + 0.03 tyrtrna c L-Tyrosyl-tRNA(Tyr) + 0.066 thrtrna c L-Threonyl-tRNA(Thr) + 0.056 lystrna c L-Lysine-tRNA (Lys) + 0.02 mettrna c L-Methionyl-tRNA (Met) + 0.008 trptrna c L-Tryptophanyl-tRNA(Trp) + 0.306 atp c ATP C10H12N5O13P3 + 2 gtp c GTP C10H12N5O14P3 + 0.018 histrna c L-Histidyl-tRNA(His) → 0.042 trnaarg c TRNA(Arg) + 0.306 adp c ADP C10H12N5O10P2 + 0.047 trnaasn c TRNA Asn C10H17O10PR2 + 0.04 trnaphe c TRNA(Phe) + 0.018 trnahis c TRNA(His) + 0.058 trnaile c TRNA(Ile) + 0.01 trnagly c TRNA(Gly) + 0.049 trnacys c TRNA(Cys) + 0.001 PROT LLA c Protein for biomass Lactis specific v1 + 0.02 trnamet c TRNA(Met) + 2.306 pi c Phosphate + 0.055 trnaglu c TRNA (Glu) + 0.03 trnatyr c TRNA(Tyr) + 2.306 h c H+ + 0.073 trnaval c TRNA(Val) + 0.056 trnalys c TRNA(Lys) + 0.087 trnaala c TRNA(Ala) + 0.047 trnaasp c TRNA(Asp) + 0.088 trnaleu c TRNA(Leu) + 0.066 trnathr c TRNA(Thr) + 0.008 trnatrp c TRNA(Trp) + 0.043 trnapro c TRNA(Pro) + 2 gdp c GDP C10H12N5O11P2 + 0.059 trnaser c TRNA(Ser) + 0.055 trnagln c TRNA(Gln)  (cytosol) Closed in the default model.

367. h c+nadh c+2tocdacp c→nad c+ocdacp c (OCDMAT8__cytop)
   h c H+ + nadh c Nicotinamide adenine dinucleotide - reduced + 2tocdacp c Trans Octadec 2 enoyl acyl carrier protein → nad c Nicotinamide adenine dinucleotide + ocdacp c Octadecanoyl acyl carrier protein  (cytosol)
   Genes: NP_216000

368. 4abutn c+h2o c+nad c→4abut c+2.0h c+nadh c (ABUTD__cytop), EC 1.2.1.3, 1.2.1.19
   nad c Nicotinamide adenine dinucleotide + 4abutn c 4-Aminobutanal + h2o c H2O H2O → 4abut c 4-Aminobutanoate + 2 h c H+ + nadh c Nicotinamide adenine dinucleotide - reduced  (cytosol)
   Genes: NP_215267 or YP_177953 or NP_214972 or NP_214737 or NP_215282 or NP_214748 or NP_216247 or NP_217374

369. eig3p c+h c→h2o c+imacp c (IGPDH_1__cytop), EC 4.2.1.19
   h c H+ + eig3p c D-erythro-1-(Imidazol-4-yl)glycerol 3-phosphate → imacp c 3-(Imidazol-4-yl)-2-oxopropyl phosphate + h2o c H2O H2O  (cytosol)
   Genes: NP_216117

370. glu L c+imacp c→akg c+hisp c (HSTPT__cytop), EC 2.6.1.9
   glu L c L-Glutamate + imacp c 3-(Imidazol-4-yl)-2-oxopropyl phosphate → akg c 2-Oxoglutarate + hisp c L-Histidinol phosphate  (cytosol)
   Genes: YP_177823

371. akg c+ptrc c→4abutn c+glu L c (PTRCTA__cytop), EC 2.6.1.29, 2.6.1.82
   akg c 2-Oxoglutarate + ptrc c Putrescine → glu L c L-Glutamate + 4abutn c 4-Aminobutanal  (cytosol)
   Genes: NP_216171 or NP_217105

372. akg c+ile L c⇌3mop c+glu L c (ILETA__cytop), EC 2.6.1.42
   akg c 2-Oxoglutarate + ile L c L-Isoleucine ⇌ glu L c L-Glutamate + 3mop c (S)-3-Methyl-2-oxopentanoate  (cytosol)
   Genes: NP_216726

373. 3mop c+coa c+nad c→co2 c+nadh c+2mbcoa c (OIVD3__cytop), EC 1.2.1.25
   nad c Nicotinamide adenine dinucleotide + 3mop c (S)-3-Methyl-2-oxopentanoate + coa c Coenzyme A → 2mbcoa c 2-Methylbutanoyl-CoA + nadh c Nicotinamide adenine dinucleotide - reduced + co2 c CO2 CO2  (cytosol)

374. but2eACP c+h c+nadh c→butACP c+nad c (EAR40x__cytop)
   h c H+ + nadh c Nicotinamide adenine dinucleotide - reduced + but2eACP c But-2-enoyl-[acyl-carrier protein] → nad c Nicotinamide adenine dinucleotide + butACP c Butyryl-ACP (n-C4:0ACP)  (cytosol)
   Genes: NP_215283 or NP_216000